PlantCoreMetabolism v1.3.0 (ljs1002/Cannell-et-al-Marchantia-carbon-conversion-efficiency): ornithine biosynthesis
Organism: an organism or community that the file does not name
3 reactions.

1. ACETYLGLUTKIN-RXN:Acetylglutamate kinase, EC 2.7.2.8
   0.9 ATP + ACETYL-GLU + 0.1 H+ + 0.1 aATP → 0.8 ADP + 0.2 aADP + N-ACETYL-GLUTAMYL-P  (plastid)

2. N-ACETYLGLUTPREDUCT-RXN:N-acetyl-γ-glutamyl-phosphate reductase, EC 1.2.1.38
   H+ + N-ACETYL-GLUTAMYL-P + NADPH → NADP + CPD-469 + Pi  (plastid)

3. ACETYLORNTRANSAM-RXN:Acetylornithine aminotransferase, EC 2.6.1.11
   L-Glutamate + CPD-469 → N-ALPHA-ACETYLORNITHINE + 2-KETOGLUTARATE  (plastid)